A KEGG organism pathway
Organism: Campylobacter jejuni subsp. jejuni 35925B2 (Prokaryotes > Bacteria > Campylobacterota > Campylobacter)
Projected from a reference pathway through KEGG orthologs, so not all of it need apply to this organism.

Reactions
  beta-Alanine => Pantothenate. ATP + (R)-Pantoate + beta-Alanine <=> AMP + Diphosphate + Pantothenate (R02473, EC 6.3.2.1). Catalysed by pantoate--beta-alanine ligase: panC (UC78_0285).
  L-Aspartate => beta-Alanine. L-Aspartate <=> beta-Alanine + CO2 (R00489, EC 4.1.1.11). Catalysed by aspartate 1-decarboxylase: panD (UC78_0284).

The pathway described above: beta-Alanine metabolism - Campylobacter jejuni subsp. jejuni 35925B2
KEGG pathway cjq00410
Class: Metabolism > Metabolism of other amino acids
